# Biosynthesis of amino acids - Comamonas resistens
KEGG pathway crj01230
Organism: Comamonas resistens (Prokaryotes > Bacteria > Betaproteobacteria > Comamonas)
Projected from a reference pathway through KEGG orthologs, so not all of it need apply to this organism.
Class: Pathway map

This map presents a modular architecture of the biosynthesis pathways of twenty amino acids, which may be viewed as consisting of the core part and its extensions. The core part is the KEGG module for conversion of three-carbon compounds from glyceraldehyde-3P to pyruvate, together with the pathways around serine and glycine. This KEGG module is the most conserved one in the KEGG MODULE database and is found in almost all the completely sequenced genomes. The extensions are the pathways containing the reaction modules RM001, RM033, RM032, and RM002 for biosynthesis of branched-chain amino acids (left) and basic amino acids (bottom), and the pathways for biosynthesis of histidine and aromatic amino acids (top right). It is interesting to note that the so-called essential amino acids that cannot be synthesized in human and other organisms generally appear in these extensions. Furthermore, the bottom extension of basic amino acids appears to be most divergent containing multiple pathways for lysine biosynthesis and multiple gene sets for arginine biosynthesis.

Valine/isoleucine biosynthesis, pyruvate => valine / 2-oxobutanoate => isoleucine (module M00019, complete in this genome)
1) Pyruvate => (S)-2-Acetolactate. (S)-2-Acetolactate + CO2 <=> 2 Pyruvate (R00226, EC 2.2.1.6). Catalysed by acetolactate synthase I/II/III large subunit: QMY55_14835, QMY55_15395, QMY55_23560; acetolactate synthase I/III small subunit: ilvN (QMY55_15390).
2) (S)-2-Acetolactate <=> 3-Hydroxy-3-methyl-2-oxobutanoic acid (R05071, EC 1.1.1.86). Catalysed by ketol-acid reductoisomerase: ilvC (QMY55_15385).
3) 3-Hydroxy-3-methyl-2-oxobutanoic acid => (R)-2,3-Dihydroxy-3-methylbutanoate. (R)-2,3-Dihydroxy-3-methylbutanoate + NADP+ <=> 3-Hydroxy-3-methyl-2-oxobutanoic acid + NADPH + H+ (R04440, EC 1.1.1.86). Catalysed by ketol-acid reductoisomerase: ilvC.
- Alternative to steps 2-3: (S)-2-Acetolactate => (R)-2,3-Dihydroxy-3-methylbutanoate. (R)-2,3-Dihydroxy-3-methylbutanoate + NADP+ <=> (S)-2-Acetolactate + NADPH + H+ (R04439, EC 1.1.1.86). Catalysed by ketol-acid reductoisomerase: ilvC.
4) (R)-2,3-Dihydroxy-3-methylbutanoate => 3-Methyl-2-oxobutanoic acid. (R)-2,3-Dihydroxy-3-methylbutanoate <=> 3-Methyl-2-oxobutanoic acid + H2O (R04441, EC 4.2.1.9). Catalysed by dihydroxy-acid dehydratase: ilvD (QMY55_09850).
5) 3-Methyl-2-oxobutanoic acid <=> L-Valine. L-Valine + 2-Oxoglutarate <=> 3-Methyl-2-oxobutanoic acid + L-Glutamate (R01214, EC 2.6.1.42). Catalysed by branched-chain amino acid aminotransferase: QMY55_00545.
6) New starting compound: 2-Oxobutanoate => (S)-2-Aceto-2-hydroxybutanoate. Pyruvate + 2-Oxobutanoate <=> (S)-2-Aceto-2-hydroxybutanoate + CO2 (R08648, EC 2.2.1.6). Catalysed by acetolactate synthase I/II/III large subunit: QMY55_14835, QMY55_15395, QMY55_23560; acetolactate synthase I/III small subunit: ilvN.
7) (S)-2-Aceto-2-hydroxybutanoate <=> (R)-3-Hydroxy-3-methyl-2-oxopentanoate (R05069, EC 1.1.1.86). Catalysed by ketol-acid reductoisomerase: ilvC.
8) (R)-3-Hydroxy-3-methyl-2-oxopentanoate => (R)-2,3-Dihydroxy-3-methylpentanoate. (R)-2,3-Dihydroxy-3-methylpentanoate + NADP+ <=> (R)-3-Hydroxy-3-methyl-2-oxopentanoate + NADPH + H+ (R05068, EC 1.1.1.86). Catalysed by ketol-acid reductoisomerase: ilvC.
9) (R)-2,3-Dihydroxy-3-methylpentanoate => (S)-3-Methyl-2-oxopentanoic acid. (R)-2,3-Dihydroxy-3-methylpentanoate <=> (S)-3-Methyl-2-oxopentanoic acid + H2O (R05070, EC 4.2.1.9). Catalysed by dihydroxy-acid dehydratase: ilvD.
10) (S)-3-Methyl-2-oxopentanoic acid <=> L-Isoleucine. L-Isoleucine + 2-Oxoglutarate <=> (S)-3-Methyl-2-oxopentanoic acid + L-Glutamate (R02199, EC 2.6.1.42). Catalysed by branched-chain amino acid aminotransferase: QMY55_00545.

Lysine biosynthesis, succinyl-DAP pathway, aspartate => lysine (module M00016, complete in this genome)
1) L-Aspartate => 4-Phospho-L-aspartate. ATP + L-Aspartate <=> ADP + 4-Phospho-L-aspartate (R00480, EC 2.7.2.4). Catalysed by aspartate kinase: QMY55_06520.
2) 4-Phospho-L-aspartate => L-Aspartate 4-semialdehyde. L-Aspartate 4-semialdehyde + Orthophosphate + NADP+ <=> 4-Phospho-L-aspartate + NADPH + H+ (R02291, EC 1.2.1.11). Catalysed by aspartate-semialdehyde dehydrogenase: asd (QMY55_05530).
3) L-Aspartate 4-semialdehyde => (2S,4S)-4-Hydroxy-2,3,4,5-tetrahydrodipicolinate. L-Aspartate 4-semialdehyde + Pyruvate <=> (2S,4S)-4-Hydroxy-2,3,4,5-tetrahydrodipicolinate + H2O (R10147, EC 4.3.3.7). Catalysed by 4-hydroxy-tetrahydrodipicolinate synthase: dapA (QMY55_06245).
4) (2S,4S)-4-Hydroxy-2,3,4,5-tetrahydrodipicolinate => 2,3,4,5-Tetrahydrodipicolinate. 2,3,4,5-Tetrahydrodipicolinate + NAD+ + H2O <=> (2S,4S)-4-Hydroxy-2,3,4,5-tetrahydrodipicolinate + NADH + H+ (R04198, EC 1.17.1.8). Catalysed by 4-hydroxy-tetrahydrodipicolinate reductase: dapB (QMY55_23845). Alternatively: 2,3,4,5-Tetrahydrodipicolinate + NADP+ + H2O <=> (2S,4S)-4-Hydroxy-2,3,4,5-tetrahydrodipicolinate + NADPH + H+ (R04199, EC 1.17.1.8). Catalysed by 4-hydroxy-tetrahydrodipicolinate reductase: dapB.
5) 2,3,4,5-Tetrahydrodipicolinate => N-Succinyl-2-L-amino-6-oxoheptanedioate. Succinyl-CoA + 2,3,4,5-Tetrahydrodipicolinate + H2O <=> CoA + N-Succinyl-2-L-amino-6-oxoheptanedioate (R04365, EC 2.3.1.117). Catalysed by 2,3,4,5-tetrahydropyridine-2,6-dicarboxylate N-succinyltransferase: dapD (QMY55_12010).
6) N-Succinyl-2-L-amino-6-oxoheptanedioate => N-Succinyl-LL-2,6-diaminoheptanedioate. N-Succinyl-LL-2,6-diaminoheptanedioate + 2-Oxoglutarate <=> N-Succinyl-2-L-amino-6-oxoheptanedioate + L-Glutamate (R04475, EC 2.6.1.17). Catalysed by acetylornithine/N-succinyldiaminopimelate aminotransferase: QMY55_17920; N-succinyldiaminopimelate aminotransferase: dapC (QMY55_12005).
7) N-Succinyl-LL-2,6-diaminoheptanedioate => LL-2,6-Diaminoheptanedioate. N-Succinyl-LL-2,6-diaminoheptanedioate + H2O <=> Succinate + LL-2,6-Diaminoheptanedioate (R02734, EC 3.5.1.18). Catalysed by succinyl-diaminopimelate desuccinylase: dapE (QMY55_12020).
8) LL-2,6-Diaminoheptanedioate <=> meso-2,6-Diaminoheptanedioate (R02735, EC 5.1.1.7). Catalysed by diaminopimelate epimerase: dapF (QMY55_20375).
9) meso-2,6-Diaminoheptanedioate => L-Lysine. meso-2,6-Diaminoheptanedioate <=> L-Lysine + CO2 (R00451, EC 4.1.1.20). Catalysed by diaminopimelate decarboxylase: lysA (QMY55_19340).

Shikimate pathway, phosphoenolpyruvate + erythrose-4P => chorismate (module M00022, complete in this genome)
1) Phosphoenolpyruvate + D-Erythrose 4-phosphate => 2-Dehydro-3-deoxy-D-arabino-heptonate 7-phosphate. Phosphoenolpyruvate + D-Erythrose 4-phosphate + H2O <=> 2-Dehydro-3-deoxy-D-arabino-heptonate 7-phosphate + Orthophosphate (R01826, EC 2.5.1.54). Catalysed by 3-deoxy-7-phosphoheptulonate synthase: QMY55_20205, QMY55_23075.
2) 2-Dehydro-3-deoxy-D-arabino-heptonate 7-phosphate => 3-Dehydroquinate. 2-Dehydro-3-deoxy-D-arabino-heptonate 7-phosphate <=> 3-Dehydroquinate + Orthophosphate (R03083, EC 4.2.3.4). Catalysed by 3-dehydroquinate synthase: aroB (QMY55_03595).
3) 3-Dehydroquinate => 3-Dehydroshikimate. 3-Dehydroquinate <=> 3-Dehydroshikimate + H2O (R03084, EC 4.2.1.10). Catalysed by 3-dehydroquinate dehydratase II: aroQ (QMY55_16250).
4) 3-Dehydroshikimate => Shikimate. Shikimate + NADP+ <=> 3-Dehydroshikimate + NADPH + H+ (R02413, EC 1.1.1.25). Catalysed by shikimate dehydrogenase: aroE (QMY55_20235).
5) Shikimate => Shikimate 3-phosphate. ATP + Shikimate <=> ADP + Shikimate 3-phosphate (R02412, EC 2.7.1.71). Catalysed by shikimate kinase: QMY55_03590.
6) Shikimate 3-phosphate => 5-O-(1-Carboxyvinyl)-3-phosphoshikimate. Phosphoenolpyruvate + Shikimate 3-phosphate <=> Orthophosphate + 5-O-(1-Carboxyvinyl)-3-phosphoshikimate (R03460, EC 2.5.1.19). Catalysed by 3-phosphoshikimate 1-carboxyvinyltransferase: QMY55_07545.
7) 5-O-(1-Carboxyvinyl)-3-phosphoshikimate => Chorismate. 5-O-(1-Carboxyvinyl)-3-phosphoshikimate <=> Chorismate + Orthophosphate (R01714, EC 4.2.3.5). Catalysed by chorismate synthase: aroC (QMY55_15865).

Histidine biosynthesis, PRPP => histidine (module M00026, complete in this genome)
1) 5-Phospho-alpha-D-ribose 1-diphosphate => 1-(5-Phospho-D-ribosyl)-ATP. 1-(5-Phospho-D-ribosyl)-ATP + Diphosphate <=> ATP + 5-Phospho-alpha-D-ribose 1-diphosphate (R01071, EC 2.4.2.17). Catalysed by ATP phosphoribosyltransferase: hisG (QMY55_03770); ATP phosphoribosyltransferase regulatory subunit: QMY55_16090.
2) 1-(5-Phospho-D-ribosyl)-ATP => Phosphoribosyl-AMP. 1-(5-Phospho-D-ribosyl)-ATP + H2O <=> Phosphoribosyl-AMP + Diphosphate (R04035, EC 3.6.1.31). Catalysed by phosphoribosyl-ATP pyrophosphohydrolase: QMY55_03835.
3) Phosphoribosyl-AMP => 5-(5-Phospho-D-ribosylaminoformimino)-1-(5-phosphoribosyl)-imidazole-4-carboxamide. Phosphoribosyl-AMP + H2O <=> 5-(5-Phospho-D-ribosylaminoformimino)-1-(5-phosphoribosyl)-imidazole-4-carboxamide (R04037, EC 3.5.4.19). Catalysed by phosphoribosyl-AMP cyclohydrolase: hisI (QMY55_03830), hisI (QMY55_19215), hisI (QMY55_22235).
4) 5-(5-Phospho-D-ribosylaminoformimino)-1-(5-phosphoribosyl)-imidazole-4-carboxamide <=> N-(5'-Phospho-D-1'-ribulosylformimino)-5-amino-1-(5''-phospho-D-ribosyl)-4-imidazolecarboxamide (R04640, EC 5.3.1.16). Catalysed by phosphoribosylformimino-5-aminoimidazole carboxamide ribotide isomerase: hisA (QMY55_03815).
5) N-(5'-Phospho-D-1'-ribulosylformimino)-5-amino-1-(5''-phospho-D-ribosyl)-4-imidazolecarboxamide => D-erythro-1-(Imidazol-4-yl)glycerol 3-phosphate. N-(5'-Phospho-D-1'-ribulosylformimino)-5-amino-1-(5''-phospho-D-ribosyl)-4-imidazolecarboxamide + L-Glutamine <=> D-erythro-1-(Imidazol-4-yl)glycerol 3-phosphate + 1-(5'-Phosphoribosyl)-5-amino-4-imidazolecarboxamide + L-Glutamate (R04558, EC 4.3.2.10). Catalysed by imidazole glycerol-phosphate synthase subunit HisF: hisF (QMY55_03825); imidazole glycerol-phosphate synthase subunit HisH: hisH (QMY55_03810).
6) D-erythro-1-(Imidazol-4-yl)glycerol 3-phosphate => 3-(Imidazol-4-yl)-2-oxopropyl phosphate. D-erythro-1-(Imidazol-4-yl)glycerol 3-phosphate <=> 3-(Imidazol-4-yl)-2-oxopropyl phosphate + H2O (R03457, EC 4.2.1.19). Catalysed by imidazoleglycerol-phosphate dehydratase: hisB (QMY55_03805).
7) 3-(Imidazol-4-yl)-2-oxopropyl phosphate => L-Histidinol phosphate. L-Histidinol phosphate + 2-Oxoglutarate <=> 3-(Imidazol-4-yl)-2-oxopropyl phosphate + L-Glutamate (R03243, EC 2.6.1.9). Catalysed by histidinol-phosphate aminotransferase: QMY55_00895, hisC (QMY55_03800), QMY55_10020.
8) L-Histidinol phosphate => L-Histidinol. Reaction R03013. No gene is listed for this step.
9) L-Histidinol => L-Histidinal. L-Histidinol + NAD+ <=> L-Histidinal + NADH + H+ (R03012, EC 1.1.1.23). Catalysed by histidinol dehydrogenase: hisD (QMY55_03775).
10) L-Histidinal => L-Histidine. L-Histidinal + H2O + NAD+ <=> L-Histidine + NADH + H+ (R01163, EC 1.1.1.23). Catalysed by histidinol dehydrogenase: hisD.

Tryptophan biosynthesis, chorismate => tryptophan (module M00023, complete in this genome)
1) Chorismate => Anthranilate. Chorismate + Ammonia <=> Anthranilate + Pyruvate + H2O (R00985, EC 4.1.3.27). Catalysed by anthranilate synthase component I: trpE (QMY55_22825); anthranilate synthase component II: QMY55_21985. Alternatively: Chorismate + L-Glutamine <=> Anthranilate + Pyruvate + L-Glutamate (R00986, EC 4.1.3.27). Catalysed by anthranilate synthase component I: trpE; anthranilate synthase component II: QMY55_21985.
2) Anthranilate => N-(5-Phospho-D-ribosyl)anthranilate. N-(5-Phospho-D-ribosyl)anthranilate + Diphosphate <=> Anthranilate + 5-Phospho-alpha-D-ribose 1-diphosphate (R01073, EC 2.4.2.18). Catalysed by anthranilate phosphoribosyltransferase: trpD (QMY55_21980).
3) N-(5-Phospho-D-ribosyl)anthranilate <=> 1-(2-Carboxyphenylamino)-1-deoxy-D-ribulose 5-phosphate (R03509, EC 5.3.1.24). Catalysed by phosphoribosylanthranilate isomerase: QMY55_05515.
4) 1-(2-Carboxyphenylamino)-1-deoxy-D-ribulose 5-phosphate => Indoleglycerol phosphate. 1-(2-Carboxyphenylamino)-1-deoxy-D-ribulose 5-phosphate <=> Indoleglycerol phosphate + CO2 + H2O (R03508, EC 4.1.1.48). Catalysed by indole-3-glycerol phosphate synthase: trpC (QMY55_21970).
5) Indoleglycerol phosphate => L-Tryptophan. L-Serine + Indoleglycerol phosphate <=> L-Tryptophan + D-Glyceraldehyde 3-phosphate + H2O (R02722, EC 4.2.1.20). Catalysed by tryptophan synthase alpha chain: trpA (QMY55_05505); tryptophan synthase beta chain: trpB (QMY55_00650), trpB (QMY55_05510).

Glycolysis, core module involving three-carbon compounds (module M00002, complete in this genome)
1) Glycerone phosphate <=> D-Glyceraldehyde 3-phosphate. D-Glyceraldehyde 3-phosphate <=> Glycerone phosphate (R01015, EC 5.3.1.1). Catalysed by triosephosphate isomerase (TIM): tpiA (QMY55_05790).
2) D-Glyceraldehyde 3-phosphate <=> 3-Phospho-D-glyceroyl phosphate. D-Glyceraldehyde 3-phosphate + Orthophosphate + NAD+ <=> 3-Phospho-D-glyceroyl phosphate + NADH + H+ (R01061, EC 1.2.1.12). Catalysed by glyceraldehyde 3-phosphate dehydrogenase (phosphorylating): gap (QMY55_23685).
3) 3-Phospho-D-glyceroyl phosphate <=> 3-Phospho-D-glycerate. ATP + 3-Phospho-D-glycerate <=> ADP + 3-Phospho-D-glyceroyl phosphate (R01512, EC 2.7.2.3). Catalysed by phosphoglycerate kinase: QMY55_24145.
4) 3-Phospho-D-glycerate <=> 2-Phospho-D-glycerate. 2-Phospho-D-glycerate <=> 3-Phospho-D-glycerate (R01518, EC 5.4.2.11). Catalysed by 2,3-bisphosphoglycerate-dependent phosphoglycerate mutase: gpmA (QMY55_19370); 2,3-bisphosphoglycerate-dependent phosphoglycerate mutase: QMY55_21195.
5) 2-Phospho-D-glycerate <=> Phosphoenolpyruvate. 2-Phospho-D-glycerate <=> Phosphoenolpyruvate + H2O (R00658, EC 4.2.1.11). Catalysed by enolase 1/2/3: eno (QMY55_06115).
6) Phosphoenolpyruvate => Pyruvate. ATP + Pyruvate <=> ADP + Phosphoenolpyruvate (R00200, EC 2.7.1.40). Catalysed by pyruvate kinase: pyk (QMY55_23650).

Threonine biosynthesis, aspartate => homoserine => threonine (module M00018, complete in this genome)
1) L-Aspartate => 4-Phospho-L-aspartate. Reaction R00480 (QMY55_06520), as in step 1 of module M00016.
2) 4-Phospho-L-aspartate => L-Aspartate 4-semialdehyde. Reaction R02291 (asd), as in step 2 of module M00016.
3) L-Aspartate 4-semialdehyde => L-Homoserine. L-Homoserine + NAD+ <=> L-Aspartate 4-semialdehyde + NADH + H+ (R01773, EC 1.1.1.3). Catalysed by homoserine dehydrogenase: QMY55_05625. Alternatively: L-Homoserine + NADP+ <=> L-Aspartate 4-semialdehyde + NADPH + H+ (R01775, EC 1.1.1.3). Catalysed by homoserine dehydrogenase: QMY55_05625.
4) L-Homoserine => O-Phospho-L-homoserine. ATP + L-Homoserine <=> ADP + O-Phospho-L-homoserine (R01771, EC 2.7.1.39). Catalysed by homoserine kinase type II: QMY55_05075.
5) O-Phospho-L-homoserine => L-Threonine. O-Phospho-L-homoserine + H2O <=> L-Threonine + Orthophosphate (R01466, EC 4.2.3.1). Catalysed by threonine synthase: thrC (QMY55_05635).

Ornithine biosynthesis, glutamate => ornithine (module M00028, complete in this genome)
1) L-Glutamate => N-Acetyl-L-glutamate. Acetyl-CoA + L-Glutamate <=> CoA + N-Acetyl-L-glutamate (R00259, EC 2.3.1.1). Catalysed by glutamate N-acetyltransferase / amino-acid N-acetyltransferase: argJ (QMY55_03935); amino-acid N-acetyltransferase: argA (QMY55_10525).
2) N-Acetyl-L-glutamate => N-Acetyl-L-glutamate 5-phosphate. ATP + N-Acetyl-L-glutamate <=> ADP + N-Acetyl-L-glutamate 5-phosphate (R02649, EC 2.7.2.8). Catalysed by acetylglutamate kinase: argB (QMY55_20710).
3) N-Acetyl-L-glutamate 5-phosphate => N-Acetyl-L-glutamate 5-semialdehyde. N-Acetyl-L-glutamate 5-semialdehyde + Orthophosphate + NADP+ <=> N-Acetyl-L-glutamate 5-phosphate + NADPH + H+ (R03443, EC 1.2.1.38). Catalysed by N-acetyl-gamma-glutamyl-phosphate reductase: argC (QMY55_24395).
4) N-Acetyl-L-glutamate 5-semialdehyde => N-Acetylornithine. N-Acetylornithine + 2-Oxoglutarate <=> N-Acetyl-L-glutamate 5-semialdehyde + L-Glutamate (R02283, EC 2.6.1.11). Catalysed by acetylornithine/N-succinyldiaminopimelate aminotransferase: QMY55_17920.
5) N-Acetylornithine => L-Ornithine. N-Acetylornithine + L-Glutamate <=> L-Ornithine + N-Acetyl-L-glutamate (R02282, EC 2.3.1.35). Catalysed by glutamate N-acetyltransferase / amino-acid N-acetyltransferase: argJ.

Pentose phosphate pathway, non-oxidative phase, fructose-6P => ribose-5P (module M00007, complete in this genome)
1) D-Fructose 6-phosphate + D-Glyceraldehyde 3-phosphate <=> D-Erythrose 4-phosphate + D-Xylulose 5-phosphate (R01067, EC 2.2.1.1). Catalysed by transketolase: tkt (QMY55_23680).
2) D-Erythrose 4-phosphate + D-Fructose 6-phosphate <=> Sedoheptulose 7-phosphate + D-Glyceraldehyde 3-phosphate. Sedoheptulose 7-phosphate + D-Glyceraldehyde 3-phosphate <=> D-Erythrose 4-phosphate + D-Fructose 6-phosphate (R08575, EC 2.2.1.2). Catalysed by transaldolase: tal (QMY55_03635).
3) Sedoheptulose 7-phosphate + D-Glyceraldehyde 3-phosphate <=> D-Ribose 5-phosphate + D-Xylulose 5-phosphate (R01641, EC 2.2.1.1). Catalysed by transketolase: tkt.
4) D-Xylulose 5-phosphate <=> D-Ribulose 5-phosphate. D-Ribulose 5-phosphate <=> D-Xylulose 5-phosphate (R01529, EC 5.1.3.1). Catalysed by ribulose-phosphate 3-epimerase: rpe (QMY55_22865).
5) D-Ribulose 5-phosphate <=> D-Ribose 5-phosphate. D-Ribose 5-phosphate <=> D-Ribulose 5-phosphate (R01056, EC 5.3.1.6). Catalysed by ribose 5-phosphate isomerase A: rpiA (QMY55_11505).

Serine biosynthesis, glycerate-3P => serine (module M00020, complete in this genome)
1) 3-Phospho-D-glycerate <=> 3-Phosphonooxypyruvate. 3-Phospho-D-glycerate + NAD+ <=> 3-Phosphonooxypyruvate + NADH + H+ (R01513, EC 1.1.1.95). Catalysed by D-3-phosphoglycerate dehydrogenase / 2-oxoglutarate reductase: serA (QMY55_01230), QMY55_09245, QMY55_10705.
2) 3-Phosphonooxypyruvate <=> O-Phospho-L-serine. O-Phospho-L-serine + 2-Oxoglutarate <=> 3-Phosphonooxypyruvate + L-Glutamate (R04173, EC 2.6.1.52). Catalysed by phosphoserine aminotransferase: serC (QMY55_07560).
3) O-Phospho-L-serine => L-Serine. O-Phospho-L-serine + H2O <=> L-Serine + Orthophosphate (R00582, EC 3.1.3.3). Catalysed by phosphoserine phosphatase: serB (QMY55_10270).

Phenylalanine biosynthesis, chorismate => phenylpyruvate => phenylalanine (module M00024, complete in this genome)
1) Chorismate <=> Prephenate (R01715, EC 5.4.99.5). Catalysed by chorismate mutase / prephenate dehydratase: pheA (QMY55_07555).
2) Prephenate => Phenylpyruvate. Prephenate <=> Phenylpyruvate + H2O + CO2 (R01373, EC 4.2.1.51). Catalysed by chorismate mutase / prephenate dehydratase: pheA.
3) Phenylpyruvate => L-Phenylalanine. L-Phenylalanine + 2-Oxoglutarate <=> Phenylpyruvate + L-Glutamate (R00694, EC 2.6.1.57, 2.6.1.9). Catalysed by histidinol-phosphate aminotransferase: QMY55_00895, hisC, QMY55_10020; aromatic-amino-acid transaminase: QMY55_10930.

Tyrosine biosynthesis, chorismate => HPP => tyrosine (module M00025, complete in this genome)
1) Chorismate => Prephenate. Reaction R01715 (pheA), as in step 1 of module M00024.
2) Prephenate => 3-(4-Hydroxyphenyl)pyruvate. Prephenate + NAD+ <=> 3-(4-Hydroxyphenyl)pyruvate + CO2 + NADH + H+ (R01728, EC 1.3.1.12). Catalysed by prephenate dehydrogenase: QMY55_07550.
3) 3-(4-Hydroxyphenyl)pyruvate => L-Tyrosine. L-Tyrosine + 2-Oxoglutarate <=> 3-(4-Hydroxyphenyl)pyruvate + L-Glutamate (R00734, EC 2.6.1.57, 2.6.1.9). Catalysed by histidinol-phosphate aminotransferase: QMY55_00895, hisC, QMY55_10020; aromatic-amino-acid transaminase: QMY55_10930.

Citrate cycle, first carbon oxidation, oxaloacetate => 2-oxoglutarate (module M00010, complete in this genome)
1) Oxaloacetate + Acetyl-CoA => Citrate. Citrate + CoA <=> Acetyl-CoA + H2O + Oxaloacetate (R00351, EC 2.3.3.1, 2.3.3.5). Catalysed by citrate synthase: QMY55_16645; 2-methylcitrate synthase: prpC (QMY55_11185).
2) Citrate => Isocitrate. Citrate <=> cis-Aconitate + H2O (R01325, EC 4.2.1.3). Catalysed by aconitate hydratase: QMY55_16515; aconitate hydratase 2 / 2-methylisocitrate dehydratase: acnB (QMY55_16590). Then: Isocitrate <=> cis-Aconitate + H2O (R01900, EC 4.2.1.3). Catalysed by aconitate hydratase: QMY55_16515; aconitate hydratase 2 / 2-methylisocitrate dehydratase: acnB. Alternatively: Citrate <=> Isocitrate (R01324, EC 4.2.1.3). Catalysed by aconitate hydratase: QMY55_16515; aconitate hydratase 2 / 2-methylisocitrate dehydratase: acnB.
3) Isocitrate => 2-Oxoglutarate. Isocitrate + NADP+ <=> Oxalosuccinate + NADPH + H+ (R01899, EC 1.1.1.42). Catalysed by isocitrate dehydrogenase: icd (QMY55_13520), QMY55_13550. Then: Oxalosuccinate <=> 2-Oxoglutarate + CO2 (R00268, EC 1.1.1.42). Catalysed by isocitrate dehydrogenase: icd, QMY55_13550. Alternatively: Isocitrate + NADP+ <=> 2-Oxoglutarate + CO2 + NADPH + H+ (R00267, EC 1.1.1.42). Catalysed by isocitrate dehydrogenase: icd, QMY55_13550.

Proline biosynthesis, glutamate => proline (module M00015, complete in this genome)
1) L-Glutamate => L-Glutamyl 5-phosphate. ATP + L-Glutamate <=> ADP + L-Glutamyl 5-phosphate (R00239, EC 2.7.2.11). Catalysed by glutamate 5-kinase: proB (QMY55_04005).
2) L-Glutamyl 5-phosphate => L-Glutamate 5-semialdehyde. L-Glutamate 5-semialdehyde + Orthophosphate + NADP+ <=> L-Glutamyl 5-phosphate + NADPH + H+ (R03313, EC 1.2.1.41). Catalysed by glutamate-5-semialdehyde dehydrogenase: QMY55_23340.
3) L-Glutamate 5-semialdehyde => (S)-1-Pyrroline-5-carboxylate. L-Glutamate 5-semialdehyde <=> (S)-1-Pyrroline-5-carboxylate + H2O (R03314). Non-enzymatic.
4) (S)-1-Pyrroline-5-carboxylate => L-Proline. L-Proline + NADP+ <=> (S)-1-Pyrroline-5-carboxylate + NADPH + H+ (R01251, EC 1.5.1.2). Catalysed by pyrroline-5-carboxylate reductase: proC (QMY55_21920).

Arginine biosynthesis, ornithine => arginine (module M00844, complete in this genome)
1) Carbamoyl phosphate + L-Ornithine => L-Citrulline. Carbamoyl phosphate + L-Ornithine <=> Orthophosphate + L-Citrulline (R01398, EC 2.1.3.3). Catalysed by ornithine carbamoyltransferase: argF (QMY55_17925).
2) L-Citrulline + L-Aspartate => N-(L-Arginino)succinate. ATP + L-Citrulline + L-Aspartate <=> AMP + Diphosphate + N-(L-Arginino)succinate (R01954, EC 6.3.4.5). Catalysed by argininosuccinate synthase: argG (QMY55_07330).
3) N-(L-Arginino)succinate => L-Arginine + Fumarate. N-(L-Arginino)succinate <=> Fumarate + L-Arginine (R01086, EC 4.3.2.1). Catalysed by argininosuccinate lyase: argH (QMY55_05130).

Cysteine biosynthesis, serine => cysteine (module M00021, complete in this genome)
1) L-Serine => O-Acetyl-L-serine. L-Serine + Acetyl-CoA <=> O-Acetyl-L-serine + CoA (R00586, EC 2.3.1.30). Catalysed by serine O-acetyltransferase: QMY55_15200, cysE (QMY55_17355).
2) O-Acetyl-L-serine + Hydrogen sulfide => L-Cysteine. O-Acetyl-L-serine + Hydrogen sulfide <=> L-Cysteine + Acetate (R00897, EC 2.5.1.47). Catalysed by cysteine synthase: cysK (QMY55_20445).

Methionine biosynthesis, aspartate => homoserine => methionine (module M00017, partly present)
1) L-Aspartate => 4-Phospho-L-aspartate. Reaction R00480 (QMY55_06520), as in step 1 of module M00016.
2) 4-Phospho-L-aspartate => L-Aspartate 4-semialdehyde. Reaction R02291 (asd), as in step 2 of module M00016.
3) L-Aspartate 4-semialdehyde => L-Homoserine. Reaction R01773 (QMY55_05625), as in step 3 of module M00018. Alternatively: Reaction R01775 (QMY55_05625), as in step 3 of module M00018.
4) L-Homoserine => O-Succinyl-L-homoserine. Succinyl-CoA + L-Homoserine <=> CoA + O-Succinyl-L-homoserine (R01777, EC 2.3.1.46). Catalysed by homoserine O-acetyltransferase/O-succinyltransferase: QMY55_24090.
5) O-Succinyl-L-homoserine => L-Cystathionine. Reaction R03260. No gene is listed for this step.
6) From the product of step 3: L-Homoserine => O-Phospho-L-homoserine. Reaction R01771 (QMY55_05075), as in step 4 of module M00018.
7) O-Phospho-L-homoserine => L-Cystathionine. Reaction R13363. No gene is listed for this step.
8) L-Cystathionine => L-Homocysteine. L-Cystathionine + H2O <=> L-Homocysteine + Ammonia + Pyruvate (R01286, EC 4.4.1.13). Catalysed by cysteine-S-conjugate beta-lyase: QMY55_13955.
9) L-Homocysteine => L-Methionine. 5-Methyltetrahydrofolate + L-Homocysteine <=> Tetrahydrofolate + L-Methionine (R00946, EC 2.1.1.13). Catalysed by 5-methyltetrahydrofolate--homocysteine methyltransferase: metH (QMY55_00625), QMY55_00925. Alternatively: 5-Methyltetrahydropteroyltri-L-glutamate + L-Homocysteine <=> Tetrahydropteroyltri-L-glutamate + L-Methionine (R04405, EC 2.1.1.14). Catalysed by 5-methyltetrahydropteroyltriglutamate--homocysteine methyltransferase: metE (QMY55_11140).

Isoleucine biosynthesis, pyruvate => 2-oxobutanoate (module M00535, partly present)
1) Pyruvate => (R)-2-Methylmalate. Reaction R07399. No gene is listed for this step.
2) (R)-2-Methylmalate => 2-Methylmaleate. (R)-2-Methylmalate <=> 2-Methylmaleate + H2O (R03896, EC 4.2.1.35). Catalysed by 3-isopropylmalate/(R)-2-methylmalate dehydratase large subunit: leuC (QMY55_05545); 3-isopropylmalate/(R)-2-methylmalate dehydratase small subunit: leuD (QMY55_05540).
3) 2-Methylmaleate => D-erythro-3-Methylmalate. 2-Methylmaleate + H2O <=> D-erythro-3-Methylmalate (R03898, EC 4.2.1.35). Catalysed by 3-isopropylmalate/(R)-2-methylmalate dehydratase large subunit: leuC; 3-isopropylmalate/(R)-2-methylmalate dehydratase small subunit: leuD.
4) D-erythro-3-Methylmalate => 2-Oxobutanoate. 2-Oxobutanoate + CO2 + NADH + H+ <=> D-erythro-3-Methylmalate + NAD+ (R00994, EC 1.1.1.85). Catalysed by 3-isopropylmalate dehydrogenase: leuB (QMY55_05535).

Formaldehyde assimilation, ribulose monophosphate pathway (module M00345, partly present)
1) D-Ribulose 5-phosphate + Formaldehyde <=> D-arabino-Hex-3-ulose 6-phosphate. Reaction R05338. No gene is listed for this step.
2) D-arabino-Hex-3-ulose 6-phosphate <=> D-Fructose 6-phosphate. Reaction R05339. No gene is listed for this step.
3) D-Fructose 6-phosphate <=> D-Fructose 1,6-bisphosphate. ATP + D-Fructose 6-phosphate <=> ADP + D-Fructose 1,6-bisphosphate (R00756, EC 2.7.1.11). Catalysed by ATP-dependent phosphofructokinase / diphosphate-dependent phosphofructokinase: QMY55_05435.
4) D-Fructose 1,6-bisphosphate <=> D-Glyceraldehyde 3-phosphate. D-Fructose 1,6-bisphosphate <=> Glycerone phosphate + D-Glyceraldehyde 3-phosphate (R01068, EC 4.1.2.13). Catalysed by fructose-bisphosphate aldolase, class II: fba (QMY55_23620).

Further reactions
- L-2-Amino-6-oxoheptanedioate => meso-2,6-Diaminoheptanedioate. meso-2,6-Diaminoheptanedioate + NADP+ + H2O <=> L-2-Amino-6-oxoheptanedioate + Ammonia + NADPH + H+ (R02755, EC 1.4.1.16). Catalysed by diaminopimelate dehydrogenase: QMY55_16330.
- L-Threonine => 2-Oxobutanoate. L-Threonine <=> 2-Oxobutanoate + Ammonia (R00996, EC 4.3.1.19). Catalysed by threonine dehydratase: QMY55_00245, ilvA (QMY55_03430).
- L-Methionine => S-Adenosyl-L-methionine. Orthophosphate + Diphosphate + S-Adenosyl-L-methionine <=> ATP + L-Methionine + H2O (R00177, EC 2.5.1.6). Catalysed by S-adenosylmethionine synthetase: metK (QMY55_03500).
- S-Adenosyl-L-homocysteine => S-Ribosyl-L-homocysteine. S-Adenosyl-L-homocysteine + H2O <=> S-Ribosyl-L-homocysteine + Adenine (R00194, EC 3.2.2.9). Catalysed by adenosylhomocysteine nucleosidase: QMY55_23580.
- L-Arginine => L-Ornithine + Urea. L-Arginine + H2O <=> L-Ornithine + Urea (R00551, EC 3.5.3.1). Catalysed by arginase: rocF (QMY55_20535).
- Prephenate => L-Arogenate. Oxaloacetate + L-Arogenate <=> L-Aspartate + Prephenate (R01731, EC 2.6.1.57). Catalysed by aromatic-amino-acid transaminase: QMY55_10930.
- L-Arogenate => L-Phenylalanine. L-Arogenate <=> L-Phenylalanine + H2O + CO2 (R00691, EC 4.2.1.51). Catalysed by chorismate mutase / prephenate dehydratase: pheA.
- D-Ribose 5-phosphate => 5-Phospho-alpha-D-ribose 1-diphosphate. ATP + D-Ribose 5-phosphate <=> AMP + 5-Phospho-alpha-D-ribose 1-diphosphate (R01049, EC 2.7.6.1). Catalysed by ribose-phosphate pyrophosphokinase: QMY55_04250.
- 3-Methyl-2-oxobutanoic acid => alpha-Isopropylmalate. alpha-Isopropylmalate + CoA <=> Acetyl-CoA + 3-Methyl-2-oxobutanoic acid + H2O (R01213, EC 2.3.3.13). Catalysed by 2-isopropylmalate synthase: QMY55_11395, QMY55_15370, leuA (QMY55_15375).
- alpha-Isopropylmalate => (2R,3S)-3-Isopropylmalate. (2R,3S)-3-Isopropylmalate <=> alpha-Isopropylmalate (R10170, EC 4.2.1.33). Catalysed by 3-isopropylmalate/(R)-2-methylmalate dehydratase large subunit: leuC; 3-isopropylmalate/(R)-2-methylmalate dehydratase small subunit: leuD.
- (2R,3S)-3-Isopropylmalate => 4-Methyl-2-oxopentanoate. (2R,3S)-3-Isopropylmalate + NAD+ <=> 4-Methyl-2-oxopentanoate + CO2 + NADH + H+ (R10052, EC 1.1.1.85). Catalysed by 3-isopropylmalate dehydrogenase: leuB.
- L-Glutamate => L-Glutamine. ATP + L-Glutamate + Ammonia <=> ADP + Orthophosphate + L-Glutamine (R00253, EC 6.3.1.2). Catalysed by glutamine synthetase: glnA (QMY55_16055).
- L-Glutamine => L-Glutamate. 2 L-Glutamate + NADP+ <=> L-Glutamine + 2-Oxoglutarate + NADPH + H+ (R00114, EC 1.4.1.13). Catalysed by glutamate synthase (NADPH) large chain: QMY55_03655; glutamate synthase (NADPH) small chain: QMY55_03660.
- Glycine <=> L-Serine. 5,10-Methylenetetrahydrofolate + Glycine + H2O <=> Tetrahydrofolate + L-Serine (R00945, EC 2.1.2.1). Catalysed by glycine hydroxymethyltransferase: glyA (QMY55_15850).
- L-Serine => Pyruvate. L-Serine <=> Pyruvate + Ammonia (R00220, EC 4.3.1.19). Catalysed by threonine dehydratase: QMY55_00245, ilvA.
- L-Ornithine => L-Proline. L-Ornithine <=> L-Proline + Ammonia (R00671, EC 4.3.1.12). Catalysed by ornithine cyclodeaminase: QMY55_20530.
- 2-Oxoglutarate <=> L-Glutamate. L-Alanine + 2-Oxoglutarate <=> Pyruvate + L-Glutamate (R00258, EC 2.6.1.2). Catalysed by alanine-synthesizing transaminase: QMY55_05620.
- (S)-1-Pyrroline-5-carboxylate => L-Proline. L-Proline + NAD+ <=> (S)-1-Pyrroline-5-carboxylate + NADH + H+ (R01248, EC 1.5.1.2). Catalysed by pyrroline-5-carboxylate reductase: proC.
- O-Phospho-L-serine => L-Cysteine. O-Phospho-L-serine + Hydrogen sulfide <=> L-Cysteine + Orthophosphate (R07274, EC 2.5.1.47). Catalysed by cysteine synthase: cysK.
- L-Phenylalanine => L-Tyrosine. Tetrahydrobiopterin + L-Phenylalanine + Oxygen <=> Dihydrobiopterin + L-Tyrosine + H2O (R01795, EC 1.14.16.1). Catalysed by phenylalanine-4-hydroxylase: phhA (QMY55_20985).
- O-Acetyl-L-serine => S-Sulfo-L-cysteine. O-Acetyl-L-serine + Thiosulfate <=> S-Sulfo-L-cysteine + Acetate (R03132, EC 2.5.1.144). Catalysed by S-sulfo-L-cysteine synthase (O-acetyl-L-serine-dependent): cysM (QMY55_17675).
- L-Histidinol => L-Histidine. L-Histidinol + 2 NAD+ + H2O <=> L-Histidine + 2 NADH + 2 H+ (R01158, EC 1.1.1.23). Catalysed by histidinol dehydrogenase: hisD.
- L-Leucine <=> 4-Methyl-2-oxopentanoate. L-Leucine + 2-Oxoglutarate <=> 4-Methyl-2-oxopentanoate + L-Glutamate (R01090, EC 2.6.1.42). Catalysed by branched-chain amino acid aminotransferase: QMY55_00545.

Modules complete in this genome
- Lysine biosynthesis, DAP dehydrogenase pathway, aspartate => lysine (M00526)
- Valine/isoleucine biosynthesis, pyruvate => valine / 2-oxobutanoate => isoleucine (M00019)
- Serine biosynthesis, glycerate-3P => serine (M00020)
- Cysteine biosynthesis, serine => cysteine (M00021)
- Shikimate pathway, phosphoenolpyruvate + erythrose-4P => chorismate (M00022)
- Tryptophan biosynthesis, chorismate => tryptophan (M00023)
- Phenylalanine biosynthesis, chorismate => phenylpyruvate => phenylalanine (M00024)
- Tyrosine biosynthesis, chorismate => HPP => tyrosine (M00025)
- Histidine biosynthesis, PRPP => histidine (M00026)
- Ornithine biosynthesis, glutamate => ornithine (M00028)
- Citrate cycle, first carbon oxidation, oxaloacetate => 2-oxoglutarate (M00010)
- Glycolysis, core module involving three-carbon compounds (M00002)
- PRPP biosynthesis, ribose-5P => PRPP (M00005)
- Pentose phosphate pathway, non-oxidative phase, fructose-6P => ribose-5P (M00007)
- Proline biosynthesis, glutamate => proline (M00015)
- Lysine biosynthesis, succinyl-DAP pathway, aspartate => lysine (M00016)
- Threonine biosynthesis, aspartate => homoserine => threonine (M00018)
- Isoleucine biosynthesis, threonine => 2-oxobutanoate => isoleucine (M00570)
- Leucine biosynthesis, 2-oxoisovalerate => 2-oxoisocaproate (M00432)
- Arginine biosynthesis, ornithine => arginine (M00844)
